1193532.0 (lanl/friendlyNets): Starch and sucrose metabolism
Organism: uncultured Butyricicoccus sp.
7 reactions and 6 genes.
The model file names no subsystems; reactions are grouped by the subsystem or pathway that their identifiers have in BiGG, VMH, KEGG or MetaCyc, so a group may be only a fragment of its pathway.

reaction | equation | compartment | EC | gene rule | PMID
ATP:alpha-D-glucose-1-phosphate adenylyltransferase | ATP + Glucose-1-phosphate -> ADPglucose + PPi | cytosol | 2.7.7.27 | SCI61870.1 and SCI61908.1 | -
Maltose:phosphate 1-beta-D-glucosyltransferase | Phosphate + Maltose <-> beta-D-Glucose 1-phosphate + D-Glucose | cytosol | 2.4.1.8 | SCI61984.1 | -
Amylomaltase (maltotetraose) | Maltose + Maltotetraose <-> D-Glucose + Maltopentaose | cytosol | 2.4.1.25, 2.4.1.8, 3.2.1.20 | SCJ30679.1 | -
Amylomaltase (maltopentaose) | Maltose + Maltopentaose <-> Maltohexaose + D-Glucose | cytosol | 2.4.1.25, 2.4.1.8, 3.2.1.20 | SCJ30679.1 | -
alpha,alpha-Trehalose-6-phosphate phosphoglucohydrolase | Trehalose 6-phosphate + H2O <-> D-glucose-6-phosphate + D-Glucose | cytosol | 3.2.1.122, 3.2.1.93 | SCI67617.1 | -
Amylomaltase (maltotriose) | Amylotriose + Maltose <-> D-Glucose + Maltotetraose | cytosol | 2.4.1.25, 2.4.1.8, 3.2.1.20 | SCJ30679.1 | -
Maltose-6'-phosphate 6-phosphoglucohydrolase | H2O + maltose-6-phosphate -> D-Glucose + D-glucose-6-phosphate | cytosol | 3.2.1.122 | SCI48063.1 | -